Saccharomyces cerevisiae S288c (NBISweden/workshop_omics_integration), a genome-scale metabolic model of Saccharomyces cerevisiae S288C: subsystems with one or two reactions

- 1 3 beta D Glucan + H2O => D-Glucose in the cytosol. Endo 1 3 beta glucan glucohydrase, encoded by BGL2 [YGR282C].
- 1 3 beta D Glucan + H2O => D-Glucose in the extracellular space. Exo 1 3 beta glucan glucohydrase, encoded by EXG2 [YDR261C] or SPR1 [YOR190W] or EXG1 [YLR300W].
Subsystem: Starch and Sucrose Metabolism

- L-Asparagine + H2O => L-Aspartate + Ammonium in the cytosol. L-asparaginase (EC 3.5.1.1, 3.5.1.38, 3.5.5.4), encoded by ASP1 [YDR321W].
- L-Asparagine + H2O => L-Aspartate + Ammonium in the extracellular space. L asparaginase  extracellular (EC 3.5.1.1, 3.5.1.38, 3.5.5.4), encoded by ASP3-2 [YLR157C] or ASP3-4 [YLR160C] or ASP3-3 [YLR158C] or ASP3-1 [YLR155C].
Subsystem: Asparagine metabolism

- S-Formylglutathione + H2O <=> Formate + Reduced glutathione + H+ in the cytosol. S-Formylglutathione hydralase (EC 3.1.2.12), encoded by YJL068C.
- Formate + NAD+ => CO2 + NADH in the cytosol. Formate dehydrogenase (EC 1.2.1.2), encoded by FDH2 [YPL275W] or FDH1 [YOR388C] or YPL276W.
Subsystem: Methane Metabolism

- Acetyl-CoA + Glyoxylate + H2O => CoA + H+ + L-Malate in the cytosol. Malate synthase (EC 2.3.3.9), encoded by DAL7 [YIR031C] or MLS1 [YNL117W].
Subsystem: Anaplerotic Reactions

- 2-Oxoglutarate + O2 + Taurine => Aminoacetaldehyde + CO2 + H+ + Sulfite + Succinate in the cytosol. Taurine dioxygenase (EC 1.14.11.17), encoded by JLP1 [YLL057C].
Subsystem: Taurine Metabolism